AGORA2 Salmonella enterica subsp enterica serovar Heidelberg str SL476: Terpenoid backbone biosynthesis
Organism: Salmonella enterica subsp enterica serovar Heidelberg str SL476
19 reactions and 18 genes.

- Glyceraldehyde 3-phosphate + H+ + Pyruvate → CO2 + 1-deoxy-D-xylulose 5-phosphate in the cytosol. 1-deoxy-D-xylulose 5-phosphate synthase (EC 4.1.3.37), encoded by 454169.8.552.peg. MetaNetX MNXR55306.
- 1-deoxy-D-xylulose 5-phosphate + H+ + NADPH ⇌ 2-C-methyl-D-erythritol 4-phosphate + NADP+ in the cytosol. 1-deoxy-D-xylulose reductoisomerase, reversible (EC 1.1.1.267), encoded by SEHA_RS01735 or WP_000811905.1. MetaNetX MNXR1818.
- 2-C-methyl-D-erythritol 4-phosphate + CTP + H+ → 4-(cytidine 5-diphospho)-2-C-methyl-D-erythritol + Diphosphate in the cytosol. 2-C-methyl-D-erythritol 4-phosphate cytidylyltransferase (EC 2.7.7.60), encoded by SEHA_RS15380 or WP_000741653.1. MetaNetX MNXR69431.
- 4-(cytidine 5-diphospho)-2-C-methyl-D-erythritol + ATP → 2-phospho-4-(cytidine 5-diphospho)-2-C-methyl-D-erythritol + ADP + H+ in the cytosol. 4-(cytidine 5-diphospho)-2-C-methyl-D-erythritol kinase (EC 2.7.1.148), encoded by SEHA_RS10015. MetaNetX MNXR1102.
- 2-phospho-4-(cytidine 5-diphospho)-2-C-methyl-D-erythritol → 2-C-methyl-D-erythritol 2,4-cyclodiphosphate + CMP in the cytosol. 2-C-methyl-D-erythritol 2,4-cyclodiphosphate synthase (EC 4.6.1.12), encoded by WP_001219244.1 or SEHA_RS15375. MetaNetX MNXR3474.
- 2-C-methyl-D-erythritol 2,4-cyclodiphosphate + NADH → 1-hydroxy-2-methyl-2-(E)-butenyl 4-diphosphate + H2O + NAD+ in the cytosol. 2C-methyl-D-erythritol 2,4 cyclodiphosphate dehydratase (EC 1.17.7.1), encoded by SEHA_RS13830. MetaNetX MNXR55700.
- 1-hydroxy-2-methyl-2-(E)-butenyl 4-diphosphate + H+ + NADH → Dimethylallyl diphosphate + H2O + NAD+ in the cytosol. 1-hydroxy-2-methyl-2-(E)-butenyl 4-diphosphate reductase (dmpp) (EC 1.17.1.2), encoded by WP_001166428.1 or SEHA_RS00805. MetaNetX MNXR68731.
- Aspulvinone E + 2 Dimethylallyl diphosphate ⇌ Aspulvinone H + 2 Diphosphate in the cytosol. Dimethylallyl-diphosphate:aspulvinone-E dimethylallyltransferase, encoded by SEHA_RS22110.
- 1-hydroxy-2-methyl-2-(E)-butenyl 4-diphosphate + H+ + NADPH ⇌ Dimethylallyl diphosphate + H2O + NADP+ in the cytosol. 4-hydroxy-3-methylbut-2-enyl diphosphate reductase (NADP), reversible (EC 1.17.1.2), encoded by SEHA_RS00805 or WP_001166428.1. MetaNetX MNXR71767.
- Dimethylallyl diphosphate + Leachianone G ⇌ Diphosphate + Sophoraflavanone G in the cytosol. dimethylallyl-diphosphate:leachianone-G 2-dimethylallyltransferase, encoded by SEHA_RS23080.
- Dimethylallyl diphosphate + Naringenin ⇌ Flavaprenin + Diphosphate in the cytosol. dimethylallyl-diphosphate:naringenin 8-dimethylallyltransferase, encoded by SEHA_RS21425 or WP_000139639.1.
- 1-hydroxy-2-methyl-2-(E)-butenyl 4-diphosphate + H+ + NADH → H2O + Isopentenyl diphosphate + NAD+ in the cytosol. 1-hydroxy-2-methyl-2-(E)-butenyl 4-diphosphate reductase (ipdp) (EC 1.17.1.2), encoded by WP_001166428.1 or SEHA_RS00805. MetaNetX MNXR55660.
- 2-trans,6-trans,10-trans-geranylgeranyl diphosphate(3-) + Isopentenyl diphosphate → all-trans-Pentaprenyl diphosphate + Diphosphate in the cytosol. geranylgeranyltranstransferase (EC 2.5.1.81), encoded by WP_001047354.1 or SEHA_RS17545. MetaNetX MNXR71442.
- Isopentenyl diphosphate + all-trans-Pentaprenyl diphosphate → all-trans-Hexaprenyl diphosphate + Diphosphate in the cytosol. trans-pentaprenyltranstransferase (EC 2.5.1.90), encoded by WP_001047354.1 or SEHA_RS17545. MetaNetX MNXR74519.
- all-trans-Hexaprenyl diphosphate + Isopentenyl diphosphate → all-trans-Heptaprenyl diphosphate + Diphosphate in the cytosol. trans-hexaprenyltranstransferase (EC 2.5.1.30), encoded by WP_001047354.1 or SEHA_RS17545. MetaNetX MNXR69238.
- all-trans-Heptaprenyl diphosphate + Isopentenyl diphosphate → all-trans-Octaprenyl diphosphate + Diphosphate in the cytosol. all-trans-Heptaprenyltransferase (EC 2.5.1.90), encoded by SEHA_RS17545 or WP_001047354.1. MetaNetX MNXR74518.
- 1-hydroxy-2-methyl-2-(E)-butenyl 4-diphosphate + H+ + NADPH → H2O + Isopentenyl diphosphate + NADP+ in the cytosol. isopentenyl-diphosphateNAD(P)+ oxidoreductase (EC 1.17.1.2), encoded by WP_001166428.1 or SEHA_RS00805. MetaNetX MNXR57060.
- H2O + O2 + Prenyl-L-cysteine → L-cysteine + Hydrogen peroxide + Prenal in the cytosol. S-prenyl-L-cysteine:oxygen oxidoreductase, encoded by WP_000051467.1.
- 4-hydroxybenzoate + all-trans-Nonaprenyl diphosphate; solanesyl diphosphate ⇌ Nonaprenyl-4-hydroxybenzoate + Diphosphate in the cytosol. solanesyl-diphosphate:4-hydroxybenzoate nonaprenyltransferase, encoded by SEHA_RS22110.

Genes: SEHA_RS10015, SEHA_RS22110, WP_001166428.1, SEHA_RS00805, SEHA_RS01735, WP_000811905.1, 454169.8.552.peg, WP_001047354.1, SEHA_RS17545, SEHA_RS23080, SEHA_RS13830, WP_001219244.1, SEHA_RS15375, SEHA_RS15380, WP_000741653.1, SEHA_RS21425, WP_000139639.1, WP_000051467.1